Glyoxylate and dicarboxylate metabolism in Lactobacillus sp. UMNPBX4
Subsystem of Lactobacillus sp. UMNPBX4 (Tjmoutinho/Lactobacillus), a genome-scale metabolic model of Lactobacillus sp. UMNPBX4. It holds 5 reactions and 4 genes.
The model file names no subsystems; reactions are grouped by the subsystem or pathway that their identifiers have in BiGG, VMH, KEGG or MetaCyc, so a group may be only a fragment of its pathway.

reaction | equation | compartment | EC | gene rule | PMID
rxn01280_c: (R)-Glycerate:NAD+ oxidoreductase | NAD + Glycerate ⇌ NADH + H+ + Tartronate semialdehyde | cytosol | 1.1.1.60 | 2042043_._3_._peg_._506 or 2042043_._3_._peg_._506 | -
rxn01281_c: (R)-Glycerate:NADP+ oxidoreductase | NADP + Glycerate ⇌ NADPH + H+ + Tartronate semialdehyde | cytosol | 1.1.1.60 | 2042043_._3_._peg_._506 or 2042043_._3_._peg_._506 | -
rxn00324_c: Glycolate:NADP+ oxidoreductase | NADP + Glycolate ⇌ NADPH + Glyoxalate + H+ | cytosol | 1.1.1.26, 1.1.1.79 | 2042043_._3_._peg_._949 and 2042043_._3_._peg_._949 | -
rxn00512_c: Glycolate:NAD+ oxidoreductase | NAD + Glycolate ⇌ NADH + Glyoxalate + H+ | cytosol | 1.1.1.26, 1.1.1.29, 1.1.99.14 | (2042043_._3_._peg_._949 and 2042043_._3_._peg_._949) or 2042043_._3_._peg_._949 | -
rxn01014_c: hydroxypyruvate carboxy-lyase (glycolaldehyde-forming) | H+ + Hydroxypyruvate ⇌ CO2 + Glycolaldehyde | cytosol | 4.1.1.40 | 2042043_._3_._peg_._1541 or 2042043_._3_._peg_._2009 | -

Genes: 2042043_._3_._peg_._506, 2042043_._3_._peg_._949, 2042043_._3_._peg_._1541, 2042043_._3_._peg_._2009